Ubiquinone and other terpenoid-quinone biosynthesis in Neisseria sicca C2010005502
Subsystem of AGORA2 Neisseria sicca C2010005502, a genome-scale metabolic model of Neisseria sicca C2010005502, version 2.01. It holds 15 reactions and 6 genes.
Reactions are grouped by the subsystem they have in other AGORA2 strains.

- chorismate → 4-hydroxybenzoate + Pyruvate in the cytoplasm. Chorismate pyruvate lyase (EC 4.1.3.40), encoded by DBZ16_RS11630.
- 4-hydroxybenzoate + all-trans-Octaprenyl diphosphate → 3-Octaprenyl-4-hydroxybenzoate + Diphosphate in the cytoplasm. Hydroxybenzoate octaprenyltransferase (EC 2.5.1.39), encoded by DBZ16_RS11635.
- 3-Octaprenyl-4-hydroxybenzoate + H+ → 2-Octaprenylphenol + CO2 in the cytoplasm. Octaprenyl-hydroxybenzoate decarboxylase (EC 4.1.1.-), encoded by DBZ16_RS14440 or DBZ16_RS09745.
- 2-Octaprenylphenol + H+ + NADPH + O2 → 2-Octaprenyl-6-hydroxyphenol + H2O + NADP+ in the cytoplasm. R04987 (EC 1.14.13.-), encoded by DBZ16_RS11420.
- 2-Octaprenyl-6-hydroxyphenol + S-Adenosyl-L-methionine → 2-Octaprenyl-6-methoxyphenol + S-Adenosyl-L-homocysteine + H+ in the cytoplasm. 2-octaprenyl-6-hydroxyphenol methylase (EC 2.1.1.222, 2.1.1.64), encoded by DBZ16_RS11940.
- 2-Octaprenyl-6-methoxyphenol + 2 ATP + 3 H2O + NAD+ → 2-Octaprenyl-6-methoxy-1,4-benzoquinol + 2 ADP + 3 H+ + NADH + 2 phosphate in the cytoplasm. 2-octaprenyl-6-methoxyphenol hydroxylase (anaerobic) (EC 1.14.13.-), no gene assigned.
- 2-Octaprenyl-6-methoxy-1,4-benzoquinol + S-Adenosyl-L-methionine → 2-Octaprenyl-3-methyl-6-methoxy- 1,4-benzoquinol + S-Adenosyl-L-homocysteine + H+ in the cytoplasm. 2-Octaprenyl-6-methoxy-benzoquinol methylase (EC 2.1.1.201), no gene assigned.
- 2-Octaprenyl-3-methyl-6-methoxy- 1,4-benzoquinol + 2 ATP + 3 H2O + NAD+ → 2-Octaprenyl-3-methyl-5-hydroxy-6-methoxy-1,4-benzoquinol + 2 ADP + 3 H+ + NADH + 2 phosphate in the cytoplasm. 2-Octaprenyl-3-methyl-6-methoxy-1,4-benzoquinol hydroxylase (anaerobic) (EC 1.14.13.-), no gene assigned.
- 2-Octaprenyl-3-methyl-5-hydroxy-6-methoxy-1,4-benzoquinol + S-Adenosyl-L-methionine → S-Adenosyl-L-homocysteine + H+ + Ubiquinol-8 in the cytoplasm. 3-Dimethylubiquinonol 3-methyltransferase (EC 2.1.1.64), no gene assigned.
- S-Adenosyl-L-homocysteine + H+ + Menaquinone 7 → 2-Demethylmenaquinone 7 + S-Adenosyl-L-methionine in the cytoplasm. S-adenosylmethione:2-demthylmenaquinone methyltransferase (menaquinone 7), reversed (EC 2.1.1.163), no gene assigned.
- 2-Demethylmenaquinone 7 + CO2 + NADH + Diphosphate → 1,4-Dihydroxy-2-naphthoate + all-trans-Heptaprenyl diphosphate + NAD+ in the cytoplasm. 1,4-dihydroxy-2-naphthoate polyprenyltransferase (EC 2.5.1.74), no gene assigned.
- 1,4-Dihydroxy-2-naphthoate + H+ + all-trans-Octaprenyl diphosphate → 2-Demethylmenaquinol 8 + CO2 + Diphosphate in the cytoplasm. 1,4-dihydroxy-2-naphthoate octaprenyltransferase (EC 2.5.1.74), no gene assigned.
- 2-Demethylmenaquinol 8 + S-Adenosyl-L-methionine → S-Adenosyl-L-homocysteine + H+ + Menaquinol 8 in the cytoplasm. S-adenosylmethione:2-demthylmenaquinole methyltransferase (menaquinone 8) (EC 2.1.1.163), no gene assigned.
- S-Adenosyl-L-methionine + 2-Octaprenyl-3-methyl-5-hydroxy-6-methoxy-1,4-benzoquinone ⇌ S-Adenosyl-L-homocysteine + Ubiquinone-8 in the cytoplasm. 3-demethylubiquinone-9 3-o-methyltransferase (EC 2.1.1.64), encoded by DBZ16_RS11940.
- 2-Octaprenylphenol + 2 ATP + 3 H2O + NAD+ → 2-Octaprenyl-6-hydroxyphenol + 2 ADP + 3 H+ + NADH + 2 phosphate in the cytoplasm. 2-Octaprenylphenol hydroxylase (anaerobic), no gene assigned.

Genes: DBZ16_RS11630, DBZ16_RS11940, DBZ16_RS11635, DBZ16_RS11420, DBZ16_RS14440, DBZ16_RS09745